One subsystem of 699186.6 (emmamglass/PATHGENN), a genome-scale metabolic model of Enterococcus faecalis R712: 70 reactions and 58 genes.
The model file names no subsystems; reactions are grouped by the subsystem or pathway that their identifiers have in BiGG, VMH, KEGG or MetaCyc, so a group may be only a fragment of its pathway.
Identifiers like gwc:GWCH70_2912 are KEGG genes, often of other species, which seem to stand in for this genome's matching genes.

reaction | equation | compartment | EC | gene rule | PMID
Cytidine-5'-Monophosphate Phosphohydrolase | CMP + H2O -> Phosphate + Cytidine | cytosol | 3.1.3.5, 3.1.3.91 | gwc:GWCH70_2912 or efi:OG1RF_10056 or bana:BARAN1_0251 or pste:PSTEL_07250 | -
Cytidine Deaminase | Cytidine + H2O + H+ <-> Uridine + NH3 | cytosol | 3.5.4.5 | sagp:V193_04415 or efd:EFD32_0125 | -
ITP:uridine 5'-phosphotransferase | ITP + Uridine <-> H+ + IDP + UMP | cytosol | 2.7.1.48 | efa:EF0825 | -
ITP:cytidine 5'-phosphotransferase | ITP + Cytidine <-> CMP + H+ + IDP | cytosol | 2.7.1.48 | efa:EF0825 | -
Rxnqt-4150 | UMP + H2O -> Phosphate + Uridine | cytosol | 3.1.3.5 | gwc:GWCH70_2912 or efi:OG1RF_10056 or bana:BARAN1_0251 or pste:PSTEL_07250 | -
dUTP:uridine 5'-phosphotransferase | Uridine + dUTP <-> H+ + UMP + dUDP | cytosol | 2.7.1.48 | efa:EF0825 | -
Ump Kinase | ATP + H+ + UMP <-> ADP + UDP | cytosol | 2.7.4.14, 2.7.4.22, 2.7.4.4 | efa:EF1547 or efi:OG1RF_11831 | -
dGTP:uridine 5'-phosphotransferase | dGTP + Uridine <-> H+ + UMP + dGDP | cytosol | 2.7.1.48 | efa:EF0825 | -
GTP:uridine 5'-phosphotransferase | GTP + Uridine <-> GDP + H+ + UMP | cytosol | 2.7.1.48 | efa:EF0825 | -
UTP:uridine 5'-phosphotransferase | UTP + Uridine <-> UDP + H+ + UMP | cytosol | 2.7.1.48 | efa:EF0825 | -
dCTP:uridine 5'-phosphotransferase | Uridine + dCTP <-> H+ + UMP + dCDP | cytosol | 2.7.1.48 | efa:EF0825 | -
dTTP:uridine 5'-phosphotransferase | Uridine + TTP <-> H+ + UMP + dTDP | cytosol | 2.7.1.48 | efa:EF0825 | -
ATP:uridine 5'-phosphotransferase | ATP + Uridine <-> ADP + H+ + UMP | cytosol | 2.7.1.48 | efa:EF0825 | -
dATP:uridine 5'-phosphotransferase | dATP + Uridine <-> H+ + UMP + dADP | cytosol | 2.7.1.48 | efa:EF0825 | -
dATP:cytidine 5'-phosphotransferase | dATP + Cytidine <-> CMP + H+ + dADP | cytosol | 2.7.1.48 | efa:EF0825 | -
Thymidylate Kinase | dTMP + ATP + H+ <-> dTDP + ADP | cytosol | 2.7.4.12, 2.7.4.13, 2.7.4.9 | efa:EF2764 or ace:Acel_1971 | -
Dtdp Phosphotransferase | ATP + dTDP <-> ADP + TTP | cytosol | 2.7.4.6 | efa:EF1036 | -
dTTP:cytidine 5'-phosphotransferase | TTP + Cytidine <-> CMP + H+ + dTDP | cytosol | 2.7.1.48 | efa:EF0825 | -
2'-Deoxycytidine diphosphate:oxidized-thioredoxin 2'-oxidoreductase | CDP + trdrd <-> dCDP + H2O + trdox | cytosol | 1.17.4.1 | efa:EF0470 or apc:HIMB59_00005020 or efa:EF0471 or jpo:G7058_09485 | -
dCDP nucleotidohydrolase | H2O + dCDP -> Phosphate + 2 H+ + dCMP | cytosol | 3.6.1.12, 3.6.1.6 | msx:AU14_02600 | -
5'-Nucleotidase (Dcmp) | dCMP + H2O -> Phosphate + Deoxycytidine | cytosol | 3.1.3.-, 3.1.3.5 | gwc:GWCH70_2912 or efi:OG1RF_10056 or bana:BARAN1_0251 or pste:PSTEL_07250 | -
Deoxycytidine aminohydrolase | H2O + Deoxycytidine + H+ <-> NH3 + Deoxyuridine | cytosol | 3.5.4.14, 3.5.4.5 | sagp:V193_04415 or efd:EFD32_0125 | -
deoxyuridine:orthophosphate 2-deoxy-D-ribosyltransferase | Phosphate + Deoxyuridine <-> Uracil + deoxyribose-1-phosphate | cytosol | 2.4.2.1, 2.4.2.23, 2.4.2.3 | efa:EF0187 or efa:EF0186 or efa:EF0173 | -
UMP diphosphorylase | Uracil + PRPP -> PPi + H+ + UMP | cytosol | 2.4.2.9 | efa:EF1721 or efa:EF2549 | -
Uridine:Phosphate Alpha-D-Ribosyltransferase | Phosphate + Uridine <-> Uracil + Ribose 1-phosphate | cytosol | 2.4.2.2, 2.4.2.3 | efa:EF0173 | -
Cytidine:orthophosphate alpha-D-ribosyltransferase | Cytosine + Ribose 1-phosphate -> Phosphate + Cytidine | cytosol | 2.4.2.2 | efa:EF0173 | -
dCTP:cytidine 5'-phosphotransferase | dCTP + Cytidine <-> CMP + H+ + dCDP | cytosol | 2.7.1.48 | efa:EF0825 | -
Dcdp Phosphotransferase | ATP + dCDP <-> ADP + dCTP | cytosol | 2.7.4.6 | efa:EF1036 | -
dCTP nucleotidohydrolase | dCTP + H2O -> PPi + 2 H+ + dCMP | cytosol | 3.6.1.12, 3.6.1.65, 3.6.1.9 | msx:AU14_02600 | -
Dcmp Aminohydrolase | H2O + H+ + dCMP <-> NH3 + dUMP | cytosol | 3.5.4.12 | efa:EF2448 | -
ATP:dUMP phosphotransferase | ATP + H+ + dUMP <-> ADP + dUDP | cytosol | 2.7.4.4, 2.7.4.9 | efa:EF2764 or ace:Acel_1971 | -
2'-Deoxyuridine 5'-diphosphate:oxidized-thioredoxin | trdrd + UDP <-> trdox + H2O + dUDP | cytosol | 1.17.4.1 | efa:EF0470 or apc:HIMB59_00005020 or efa:EF0471 or jpo:G7058_09485 | -
Dudp Phosphotransferase | ATP + dUDP <-> ADP + dUTP | cytosol | 2.7.4.6 | efa:EF1036 | -
Dutp Pyrophosphatase | dUTP + H2O -> PPi + 2 H+ + dUMP | cytosol | 3.6.1.19, 3.6.1.23 | efs:EFS1_2671 or ntr:B0W44_04475 or gct:GC56T3_0826 or htq:FRZ44_51300 or efa:EF0039 | -
5'-Nucleotidase (Dump) | H2O + dUMP -> Phosphate + Deoxyuridine | cytosol | 3.1.3.5 | gwc:GWCH70_2912 or efi:OG1RF_10056 or bana:BARAN1_0251 or pste:PSTEL_07250 | -
ATP:deoxyuridine 5'-phosphotransferase | ATP + Deoxyuridine <-> ADP + H+ + dUMP | cytosol | 2.7.1.21 | efl:EF62_2726 | -
5,10-Methylenetetrahydrofolate:dUMP C-methyltransferase | 5-10-Methylenetetrahydrofolate + dUMP -> Dihydrofolate + dTMP | cytosol | 2.1.1.45 | efa:EF1576 | -
5'-nucleotidase (dTMP) | H2O + dTMP -> Thymidine + Phosphate | cytosol | 3.1.3.35, 3.1.3.5 | gwc:GWCH70_2912 or efi:OG1RF_10056 or bana:BARAN1_0251 or pste:PSTEL_07250 | -
Thymidine:Phosphate Deoxy-Alpha-D-Ribosyltransferase | Phosphate + Thymidine <-> deoxyribose-1-phosphate + Thymine | cytosol | 2.4.2.2, 2.4.2.4 | efa:EF0173 | -
5-Methylcytosine aminohydrolase | 5-Methylcytosine + H2O + H+ <-> Thymine + NH3 | cytosol | 3.5.4.1 | pcaf:DSC91_001055 or goq:ACH46_04845 or asan:AWM72_06410 or efl:EF62_0723 or ppuu:PputUW4_02333 | -
ATP:thymidine 5'-phosphotransferase | Thymidine + ATP <-> dTMP + ADP + H+ | cytosol | 2.7.1.21 | efl:EF62_2726 | -
dUTP:cytidine 5'-phosphotransferase | dUTP + Cytidine <-> CMP + H+ + dUDP | cytosol | 2.7.1.48 | efa:EF0825 | -
Thioredoxin Reductase (Nadph) | NADPH + H+ + trdox <-> NADP + trdrd | cytosol | 1.6.4.5, 1.8.1.9 | chrz:CO230_04525 or tum:CBW65_19860 or efa:EF1338 or sphz:E3D81_00260 or efd:EFD32_2355 or elm:ELI_0642 or tfa:BW733_11380 | -
Cytidylate Kinase | ATP + H+ + dCMP <-> ADP + dCDP | cytosol | 2.7.4.14, 2.7.4.25 | efa:EF1547 | -
UTP:cytidine 5'-phosphotransferase | UTP + Cytidine <-> UDP + CMP + H+ | cytosol | 2.7.1.48 | efa:EF0825 | -
dGTP:cytidine 5'-phosphotransferase | dGTP + Cytidine <-> CMP + H+ + dGDP | cytosol | 2.7.1.48 | efa:EF0825 | -
ATP:cytidine 5'-phosphotransferase | ATP + Cytidine <-> ADP + CMP + H+ | cytosol | 2.7.1.-, 2.7.1.213, 2.7.1.48 | efa:EF0825 | -
GTP:cytidine 5'-phosphotransferase | GTP + Cytidine <-> GDP + CMP + H+ | cytosol | 2.7.1.-, 2.7.1.48 | efa:EF0825 | -
CARBPSYN-RXN | H2O + 2 ATP + L-Glutamine + H2CO3 -> Carbamoylphosphate + 2 ADP + Phosphate + L-Glutamate + 2 H+ | cytosol | 6.3.5.5 | haxi:HAALTHF_04080n or efa:EF1717 or efl:EF62_2092 | -
ASPCARBTRANS-RXN | L-Aspartate + Carbamoylphosphate -> Phosphate + H+ + N-Carbamoyl-L-aspartate | cytosol | 2.1.3.2 | efa:EF1719 | -
Dihydroorotase | N-Carbamoyl-L-aspartate + H+ <-> H2O + S-Dihydroorotate | cytosol | 3.5.2.3 | efs:EFS1_0665 or efa:EF1718 | -
Dihydroorotate Dehydrogenase (Ambiguous) | S-Dihydroorotate + O2 -> Orotate + H2O2 | cytosol | 1.3.3.1, 1.3.98.1 | efa:EF0285 | -
OPRT | Orotidylic acid + PPi + H+ <-> PRPP + Orotate | cytosol | 2.4.2.10 | efa:EF1712 | -
(S)-Dihydroorotate:Nad+ Oxidoreductase | NAD + S-Dihydroorotate <-> NADH + H+ + Orotate | cytosol | 1.3.1.14, 1.3.3.2 | tsu:Tresu_2513 or mwo:MWSIV6_1605 or efa:EF1714 | -
2',3'-Cyclic UMP 3'-nucleotidohydrolase | 2',3'-Cyclic UMP + H2O <-> 3'-UMP + H+ | cytosol | 3.1.4.16 | efi:OG1RF_10056 or ene:ENT_26690 | -
3'-nucleotidase (3'-UMP) | H2O + 3'-UMP -> Phosphate + Uridine | cytosol | 3.1.3.6 | efi:OG1RF_10056 or ene:ENT_26690 | -
2',3'-Cyclic CMP 3'-nucleotidohydrolase | 2',3'-Cyclic CMP + H2O <-> 3'-CMP + H+ | cytosol | 3.1.4.16 | efi:OG1RF_10056 or ene:ENT_26690 | -
3'-nucleotidase (3'-cMP) | H2O + 3'-CMP -> Phosphate + Cytidine | cytosol | 3.1.3.6 | efi:OG1RF_10056 or ene:ENT_26690 | -
Cytosine aminohydrolase | Cytosine + H2O + H+ -> NH3 + Uracil | cytosol | 3.5.4.1 | pcaf:DSC91_001055 or goq:ACH46_04845 or asan:AWM72_06410 or efl:EF62_0723 or ppuu:PputUW4_02333 | -
ATP:UDP phosphotransferase | ATP + UDP <-> ADP + UTP | cytosol | 2.7.4.6 | efa:EF1036 | -
CTP synthase | L-Glutamine + UTP + H2O + ATP -> L-Glutamate + ADP + Phosphate + CTP + 2 H+ | cytosol | 6.3.4.2 | efa:EF1147 | -
ATP:CDP phosphotransferase | ATP + CDP <-> ADP + CTP | cytosol | 2.7.4.6 | efa:EF1036 | -
Utp:Ammonia Ligase (Adp-Forming) | ATP + NH3 + UTP -> ADP + Phosphate + CTP + 2 H+ | cytosol | 6.3.4.2 | efa:EF1147 | -
Atp:2'-Deoxy-5-Hydroxymethylcytidine-5'-Diphosphate Phosphotransferase | 2'-Deoxy-5-hydroxymethylcytidine-5'-diphosphate + ATP <-> 2'-Deoxy-5-hydroxymethylcytidine-5'-triphosphate + ADP | cytosol | 2.7.4.6 | efa:EF1036 | -
ODCase | H+ + Orotidylic acid -> CO2 + UMP | cytosol | 4.1.1.23 | efa:EF1713 | -
Cytidylate Kinase | ATP + CMP + H+ <-> ADP + CDP | cytosol | 2.7.4.14, 2.7.4.25 | efa:EF1547 | -
Dihydropyrimidinase | Hydrouracil + H2O <-> H+ + 3-Ureidopropanoate | cytosol | 3.5.2.2 | efi:OG1RF_11960 | -
Beta-ureidopropionase | 3-Ureidopropanoate + H2O + 2 H+ -> CO2 + NH3 + beta-Alanine | cytosol | 3.5.1.6 | rge:RGE_10000 | -
5,6-Dihydrothymine amidohydrolase | Dihydrothymine + H2O <-> 3-Ureidoisobutyrate + H+ | cytosol | 3.5.2.2 | efi:OG1RF_11960 | -
3-Ureidoisobutyrate amidohydrolase | 3-Ureidoisobutyrate + H2O + 2 H+ -> L-3-Amino-isobutyrate + CO2 + NH3 | cytosol | 3.5.1.6 | rge:RGE_10000 | -

Genes: efa:EF2764, ace:Acel_1971, sagp:V193_04415, efd:EFD32_0125, efa:EF1147, efa:EF0187, efa:EF0186, efa:EF0173, efs:EFS1_2671, ntr:B0W44_04475, gct:GC56T3_0826, htq:FRZ44_51300, efa:EF0039, gwc:GWCH70_2912, efi:OG1RF_10056, bana:BARAN1_0251, pste:PSTEL_07250, efa:EF0470, apc:HIMB59_00005020, efa:EF0471, jpo:G7058_09485, efa:EF1721, efa:EF2549, haxi:HAALTHF_04080n, efa:EF1717, efl:EF62_2092, ene:ENT_26690, efa:EF2448, efa:EF1576, efa:EF0285, efa:EF1712, msx:AU14_02600, chrz:CO230_04525, tum:CBW65_19860, efa:EF1338, sphz:E3D81_00260, efd:EFD32_2355, elm:ELI_0642, tfa:BW733_11380, tsu:Tresu_2513, mwo:MWSIV6_1605, efa:EF1714, pcaf:DSC91_001055, goq:ACH46_04845, asan:AWM72_06410, efl:EF62_0723, ppuu:PputUW4_02333, efa:EF1036, efs:EFS1_0665, efa:EF1718, efa:EF1713, efa:EF1547, efi:OG1RF_11831, rge:RGE_10000, efa:EF0825, efi:OG1RF_11960, efa:EF1719, efl:EF62_2726

Subsystem: Pyrimidine metabolism